Terpenoid backbone biosynthesis in Lactobacillus jensenii DSM 20557
Subsystem of Lactobacillus jensenii DSM 20557 (Tjmoutinho/Lactobacillus), a genome-scale metabolic model of Lactobacillus jensenii DSM 20557. It holds 9 reactions and 8 genes.
The model file names no subsystems; reactions are grouped by the subsystem or pathway that their identifiers have in BiGG, VMH, KEGG or MetaCyc, so a group may be only a fragment of its pathway.

reaction | equation | compartment | EC | gene rule | PMID
ATP:(R)-mevalonate 5-phosphotransferase | ATP + Mevalonic acid <=> ADP + H+ + 5-phosphomevalonate | cytosol | 2.7.1.36 | 1423762_._3_._peg_._1180 or 1423762_._3_._peg_._888 | -
ATP:(R)-5-phosphomevalonate phosphotransferase | ATP + H+ + 5-phosphomevalonate <=> ADP + 5-diphosphomevalonate | cytosol | 2.7.4.2 | 1423762_._3_._peg_._1182 | -
ATP:(R)-5-diphosphomevalonate carboxy-lyase (adding ATP; isopentenyl-diphosphate-forming) | ATP + 5-diphosphomevalonate => ADP + Phosphate + CO2 + Isopentenyldiphosphate | cytosol | 4.1.1.33 | 1423762_._3_._peg_._1181 | -
Isopentenyl-diphosphate delta3-delta2-isomerase | Isopentenyldiphosphate <=> DMAPP | cytosol | 5.3.3.2 | 1423762_._3_._peg_._1183 | -
Dimethylallyl-diphosphate:isopentenyl-diphosphate | Isopentenyldiphosphate + DMAPP => PPi + H+ + Geranyldiphosphate | cytosol | 2.5.1.1 | 1423762_._3_._peg_._53 | -
Geranyl-diphosphate:isopentenyl-diphosphate geranyltrans-transferase | Isopentenyldiphosphate + Geranyldiphosphate => PPi + H+ + Farnesyldiphosphate | cytosol | 2.5.1.10 | 1423762_._3_._peg_._53 or 1423762_._3_._peg_._53 | -
Undecaprenyl diphosphate synthase | 8 Isopentenyldiphosphate + Farnesyldiphosphate <=> 8 PPi + 8 H+ + Bactoprenyl diphosphate | cytosol | 2.5.1.31 | 1423762_._3_._peg_._104 | -
(2E,6E)-farnesyl-diphosphate:isopentenyl-diphosphate farnesyltranstransferase (adding 3 isopentenyl units) | 3 Isopentenyldiphosphate + Farnesyldiphosphate => 3 PPi + 3 H+ + all-trans-Hexaprenyl diphosphate | cytosol | 2.5.1.83 | - | -
(R)-Mevalonate:NAD+ oxidoreductase (CoA-acetylating) | 2 NAD + CoA + Mevalonic acid <=> 2 NADH + 2 H+ + HMG-CoA | cytosol | 1.1.1.88 | 1423762_._3_._peg_._1392 | -

Genes: 1423762_._3_._peg_._1183, 1423762_._3_._peg_._1181, 1423762_._3_._peg_._1180, 1423762_._3_._peg_._888, 1423762_._3_._peg_._1392, 1423762_._3_._peg_._53, 1423762_._3_._peg_._1182, 1423762_._3_._peg_._104